Path2Models BMID000000140405: Biosynthesis of vancomycin group antibiotics
Organism: Rickettsia bellii (strain RML369-C)
1 reaction.
The model assigns no subsystems; reactions are grouped by the KEGG pathway of their KEGG reaction, so a group may be only a fragment of its pathway. Arrows are two-way because the pipeline did not curate directions.

1. dTDPglucose 4,6-hydro-lyase (MNXR5009_i), EC 4.2.1.46
   H2O + dTDP-4-dehydro-6-deoxy-alpha-D-glucose <=> dTDP-alpha-D-glucose  (intracellular)
   KEGG R06513